Cardiolipin Biosynthesis CL(a-13:0/a-21:0/i-19:0/i-17:0)[rac] (SMP0548425)

Organism: Bos taurus
Category: Metabolite Pathway / Metabolic
Propagated by homology from SMP0369585

Description:
Cardiolipin (CL) is an important component of the inner mitochondrial membrane where it constitutes about 20% of the total lipid composition. It is essential for the optimal function of numerous enzymes that are involved in mitochondrial energy metabolism (Wikipedia). Cardiolipin biosynthesis occurs mainly in the mitochondria, but there also exists an alternative synthesis route for CDP-diacylglycerol that takes place in the endoplasmic reticulum. This second route may supplement this pathway. All membrane-localized enzymes are coloured dark green in the image. First, dihydroxyacetone phosphate (or glycerone phosphate) from glycolysis is used by the cytosolic enzyme glycerol-3-phosphate dehydrogenase [NAD(+)] to synthesize sn-glycerol 3-phosphate. Second, the mitochondrial outer membrane enzyme glycerol-3-phosphate acyltransferase esterifies an acyl-group to the sn-1 position of sn-glycerol 3-phosphate to form 1-acyl-sn-glycerol 3-phosphate (lysophosphatidic acid or LPA). Third, the enzyme 1-acyl-sn-glycerol-3-phosphate acyltransferase converts LPA into phosphatidic acid (PA or 1,2-diacyl-sn-glycerol 3-phosphate) by esterifying an acyl-group to the sn-2 position of the glycerol backbone. PA is then transferred to the inner mitochondrial membrane to continue cardiolipin synthesis. Fourth, magnesium-dependent phosphatidate cytidylyltransferase catalyzes the conversion of PA into CDP-diacylglycerol. Fifth, CDP-diacylglycerol--glycerol-3-phosphate 3-phosphatidyltransferase synthesizes phosphatidylglycerophosphate (PGP). Sixth, phosphatidylglycerophosphatase and protein-tyrosine phosphatase dephosphorylates PGP to form phosphatidylglycerol (PG). Last, cardiolipin synthase catalyzes the synthesis of cardiolipin by transferring a phosphatidyl group from a second CDP-diacylglycerol to PG. It requires a divalent metal cation cofactor.

Reactions among these elements:
1. Dihydroxyacetone phosphate + NADH => Glycerol 3-phosphate + NAD; catalyst: Glycerol-3-phosphate dehydrogenase [NAD(+)], cytoplasmic (GPD1)
2. Anteisotridecanoyl-CoA + Glycerol 3-phosphate => Coenzyme A + LysoPA(a-13:0/0:0); catalyst: Glycerol-3-phosphate acyltransferase
3. LysoPA(a-13:0/0:0) + Anteisoheneicosanoyl-CoA => PA(a-13:0/a-21:0) + Coenzyme A; catalyst: 1-Acyl-sn-glycerol-3-phosphate acyltransferase epsilon
4. Cytidine triphosphate + PA(a-13:0/a-21:0) => Pyrophosphate + CDP-DG(a-13:0/a-21:0); catalyst: Phosphatidate cytidylyltransferase 2
5. CDP-DG(a-13:0/a-21:0) + Glycerol 3-phosphate => PGP(a-13:0/a-21:0) + Cytidine monophosphate; catalyst: CDP-diacylglycerol--glycerol-3-phosphate 3-phosphatidyltransferase, mitochondrial

Proteins:
Glycerol-3-phosphate dehydrogenase [NAD(+)], cytoplasmic (GPD1, Q5EA88); Glycerol-3-phosphate dehydrogenase [NAD(+)], cytoplasmic (GPD1, Q2HJE6); Phosphatidate cytidylyltransferase 2 (CDS2, A0JNC1); CDP-diacylglycerol--glycerol-3-phosphate 3-phosphatidyltransferase, mitochondrial (PGS1, Q2KJ28); Glycerol-3-phosphate acyltransferase; 1-Acyl-sn-glycerol-3-phosphate acyltransferase epsilon; Phosphatidylglycerophosphatase and protein-tyrosine phosphatase 1; Cardiolipin synthase

Genes in the diagram:
GPAM, AGPAT4, PTPMT1, CRLS1

Metabolites:
Anteisoheneicosanoyl-CoA; Anteisotridecanoyl-CoA; CDP-DG(a-13:0/a-21:0); CDP-DG(i-19:0/i-17:0); Coenzyme A; Cytidine monophosphate; Cytidine triphosphate; Dihydroxyacetone phosphate; Glycerol 3-phosphate; Hydrogen Ion; LysoPA(a-13:0/0:0); NAD; NADH; PA(a-13:0/a-21:0); PG(16:0/16:0); PGP(a-13:0/a-21:0); Phosphate; Pyrophosphate; Water

References:
PMID 16305752, PMID 16276094, PMID 19393038